Pathway: Carbon metabolism - Carassius auratus (goldfish)
KEGG pathway caua01200
Organism: Carassius auratus (goldfish) (Eukaryotes > Animals > Fishes > Cypriniformes)
Derived from the reference map by orthology, which does not show that the pathway is active here.
Class: Pathway map

Carbon metabolism is the most basic aspect of life. This map presents an overall view of central carbon metabolism, where the number of carbons is shown for each compound denoted by a circle, excluding a cofactor (CoA, CoM, THF, or THMPT) that is replaced by an asterisk. The map contains carbon utilization pathways of glycolysis (map00010), pentose phosphate pathway (map00030), and citrate cycle (map00020), and six known carbon fixation pathways (map00710 and map00720) as well as some pathways of methane metabolism (map00680). The six carbon fixation pathways are: (1) reductive pentose phosphate cycle (Calvin cycle) in plants and cyanobacteria that perform oxygenic photosynthesis, (2) reductive citrate cycle in photosynthetic green sulfur bacteria and some chemolithoautotrophs, (3) 3-hydroxypropionate bi-cycle in photosynthetic green nonsulfur bacteria, two variants of 4-hydroxybutyrate pathways in Crenarchaeota called (4) hydroxypropionate-hydroxybutyrate cycle and (5) dicarboxylate-hydroxybutyrate cycle, and (6) reductive acetyl-CoA pathway in methanogenic bacteria.

## Pentose phosphate pathway (Pentose phosphate cycle) (module M00004, complete in this genome)
(1) beta-D-Glucose 6-phosphate => D-Glucono-1,5-lactone 6-phosphate. beta-D-Glucose 6-phosphate + NADP+ <=> D-Glucono-1,5-lactone 6-phosphate + NADPH + H+ (R02736, EC 1.1.1.363, 1.1.1.49). Catalysed by glucose-6-phosphate 1-dehydrogenase: g6pd (113041062), 113075748, 113092992; hexose-6-phosphate dehydrogenase: 113050323, h6pd (113096461). Alternatively: beta-D-Glucose 6-phosphate + NAD+ <=> D-Glucono-1,5-lactone 6-phosphate + NADH + H+ (R10907, EC 1.1.1.363). Catalysed by glucose-6-phosphate 1-dehydrogenase: g6pd, 113075748, 113092992.
(2) D-Glucono-1,5-lactone 6-phosphate => 6-Phospho-D-gluconate. D-Glucono-1,5-lactone 6-phosphate + H2O <=> 6-Phospho-D-gluconate (R02035, EC 3.1.1.31). Catalysed by 6-phosphogluconolactonase: 113051182, pgls (113095454); hexose-6-phosphate dehydrogenase: 113050323, h6pd.
(3) 6-Phospho-D-gluconate => D-Ribulose 5-phosphate. 6-Phospho-D-gluconate + NADP+ <=> D-Ribulose 5-phosphate + CO2 + NADPH + H+ (R01528, EC 1.1.1.44). Catalysed by 6-phosphogluconate dehydrogenase: pgd (113041478), 113065469, 113065536. Alternatively: 6-Phospho-D-gluconate + NAD+ <=> D-Ribulose 5-phosphate + CO2 + NADH + H+ (R10221, EC 1.1.1.343). Catalysed by 6-phosphogluconate dehydrogenase: pgd, 113065469, 113065536.
(4) D-Ribulose 5-phosphate <=> D-Xylulose 5-phosphate (R01529, EC 5.1.3.1). Catalysed by ribulose-phosphate 3-epimerase: 113053311, 113098508, 113108626.
(5) From the product of step 3: D-Ribulose 5-phosphate <=> D-Ribose 5-phosphate. D-Ribose 5-phosphate <=> D-Ribulose 5-phosphate (R01056, EC 5.3.1.6). Catalysed by ribose 5-phosphate isomerase A: 113057056, 113112898.
(6) D-Ribose 5-phosphate + D-Xylulose 5-phosphate <=> Sedoheptulose 7-phosphate + D-Glyceraldehyde 3-phosphate. Sedoheptulose 7-phosphate + D-Glyceraldehyde 3-phosphate <=> D-Ribose 5-phosphate + D-Xylulose 5-phosphate (R01641, EC 2.2.1.1). Catalysed by transketolase: 113055478, 113069162, 113094719, tkta (113110813).
(7) Sedoheptulose 7-phosphate + D-Glyceraldehyde 3-phosphate <=> D-Erythrose 4-phosphate + D-Fructose 6-phosphate (R08575, EC 2.2.1.2). Catalysed by transaldolase: 113089236, 113118738.
(8) D-Erythrose 4-phosphate + D-Xylulose 5-phosphate <=> D-Fructose 6-phosphate + D-Glyceraldehyde 3-phosphate. D-Fructose 6-phosphate + D-Glyceraldehyde 3-phosphate <=> D-Erythrose 4-phosphate + D-Xylulose 5-phosphate (R01067, EC 2.2.1.1). Catalysed by transketolase: 113055478, 113069162, 113094719, tkta.
(9) D-Fructose 6-phosphate <=> alpha-D-Glucose 6-phosphate. alpha-D-Glucose 6-phosphate <=> D-Fructose 6-phosphate (R13199, EC 5.3.1.9). Catalysed by glucose-6-phosphate isomerase: gpia (113043624), 113067210, gpib (113118095).
(10) alpha-D-Glucose 6-phosphate <=> beta-D-Glucose 6-phosphate (R02739, EC 5.3.1.9). Catalysed by glucose-6-phosphate isomerase: gpia, 113067210, gpib.

## Glycolysis (Embden-Meyerhof pathway), glucose => pyruvate (module M00001, complete in this genome)
(1) alpha-D-Glucose => alpha-D-Glucose 6-phosphate. ATP + alpha-D-Glucose <=> ADP + alpha-D-Glucose 6-phosphate (R01786, EC 2.7.1.1, 2.7.1.2). Catalysed by hexokinase: 113048733, 113057139, hk2 (113071749), 113112726, 113112776, 113113258; glucokinase: gck (113070762), 113107749. Alternatively: alpha-D-Glucose + ADP <=> alpha-D-Glucose 6-phosphate + AMP (R09085, EC 2.7.1.147). Catalysed by ADP-dependent glucokinase: 113060686, 113060917, 113066584, 113077194, 113098794, 113117650.
(2) alpha-D-Glucose 6-phosphate <=> D-Fructose 6-phosphate. Reaction R13199 (gpia, 113067210, gpib), as in step 9 of module M00004.
(3) D-Fructose 6-phosphate => D-Fructose 1,6-bisphosphate. ATP + D-Fructose 6-phosphate <=> ADP + D-Fructose 1,6-bisphosphate (R00756, EC 2.7.1.11). Catalysed by 6-phosphofructokinase 1: 113042198, 113045291, 113045326, 113050368, pfkla (113052924), 113055573, 113066058, 113066314, pfkma (113070540), 113084879, pfkmb (113094431), 113111267, 113111269, 113113690.
(4) D-Fructose 1,6-bisphosphate <=> Glycerone phosphate + D-Glyceraldehyde 3-phosphate (R01068, EC 4.1.2.13). Catalysed by fructose-bisphosphate aldolase, class I: aldocb (113038164), 113050314, 113050324, aldoab (113056411), 113058266, 113069586, 113070062, aldoaa (113078106), 113113586, 113113588, 113115213.
(5) Glycerone phosphate <=> D-Glyceraldehyde 3-phosphate. D-Glyceraldehyde 3-phosphate <=> Glycerone phosphate (R01015, EC 5.3.1.1). Catalysed by triosephosphate isomerase (TIM): 113059957, 113062637, tpi1b (113116384), 113119660, 113119886.
(6) D-Glyceraldehyde 3-phosphate <=> 3-Phospho-D-glyceroyl phosphate. D-Glyceraldehyde 3-phosphate + Orthophosphate + NAD+ <=> 3-Phospho-D-glyceroyl phosphate + NADH + H+ (R01061, EC 1.2.1.12). Catalysed by glyceraldehyde 3-phosphate dehydrogenase (phosphorylating): 113060149, gapdh (113116239).
(7) 3-Phospho-D-glyceroyl phosphate <=> 3-Phospho-D-glycerate. ATP + 3-Phospho-D-glycerate <=> ADP + 3-Phospho-D-glyceroyl phosphate (R01512, EC 2.7.2.3). Catalysed by phosphoglycerate kinase: 113038138, 113070089.
(8) 3-Phospho-D-glycerate <=> 2-Phospho-D-glycerate. 2-Phospho-D-glycerate <=> 3-Phospho-D-glycerate (R01518, EC 5.4.2.11). Catalysed by 2,3-bisphosphoglycerate-dependent phosphoglycerate mutase: 113038751, pgam1b (113056755), pgam1a (113056878), 113064188, 113075095, 113097622, 113112566.
(9) 2-Phospho-D-glycerate <=> Phosphoenolpyruvate. 2-Phospho-D-glycerate <=> Phosphoenolpyruvate + H2O (R00658, EC 4.2.1.11). Catalysed by enolase 1/2/3: eno3 (113041673), 113062435, 113062636, 113065773, eno1a (113068400), 113068891, eno1b (113094895), 113119641, 113119875; enolase 4: eno4 (113117203).
(10) Phosphoenolpyruvate => Pyruvate. ATP + Pyruvate <=> ADP + Phosphoenolpyruvate (R00200, EC 2.7.1.40). Catalysed by pyruvate kinase: pkmb (113043467), pklr (113059429), 113061389, 113066955, 113115823, 113118068, 113118074.

## Citrate cycle (TCA cycle, Krebs cycle) (module M00009, complete in this genome)
(1) Acetyl-CoA + Oxaloacetate <=> Citrate. Citrate + CoA <=> Acetyl-CoA + H2O + Oxaloacetate (R00351, EC 2.3.3.1). Catalysed by citrate synthase: cs (113041530), 113065564, 113074182.
(2) Citrate => Isocitrate. Citrate <=> cis-Aconitate + H2O (R01325, EC 4.2.1.3). Catalysed by aconitate hydratase: aco1 (113051712), 113056047, aco2 (113111721). Then: Isocitrate <=> cis-Aconitate + H2O (R01900, EC 4.2.1.3). Catalysed by aconitate hydratase: aco1, 113056047, aco2. Alternatively: Citrate <=> Isocitrate (R01324, EC 4.2.1.3). Catalysed by aconitate hydratase: aco1, 113056047, aco2.
(3) Isocitrate => 2-Oxoglutarate. Isocitrate + NADP+ <=> Oxalosuccinate + NADPH + H+ (R01899, EC 1.1.1.42). Catalysed by isocitrate dehydrogenase: 113053230, 113061623, 113077873, idh2 (113091621), 113108771. Then: Oxalosuccinate <=> 2-Oxoglutarate + CO2 (R00268, EC 1.1.1.42). Catalysed by isocitrate dehydrogenase: 113053230, 113061623, 113077873, idh2, 113108771. Alternatively: Isocitrate + NADP+ <=> 2-Oxoglutarate + CO2 + NADPH + H+ (R00267, EC 1.1.1.42). Catalysed by isocitrate dehydrogenase: 113053230, 113061623, 113077873, idh2, 113108771. Alternatively: Isocitrate + NAD+ <=> 2-Oxoglutarate + CO2 + NADH + H+ (R00709, EC 1.1.1.41). Catalysed by isocitrate dehydrogenase (NAD+): 113038769, 113043410, 113064099, 113067001, 113068940, 113069107.
(4) 2-Oxoglutarate + Enzyme N6-(lipoyl)lysine => [Dihydrolipoyllysine-residue succinyltransferase] S-succinyldihydrolipoyllysine. 2-Oxoglutarate + Thiamin diphosphate <=> 3-Carboxy-1-hydroxypropyl-ThPP + CO2 (R00621, EC 1.2.4.2). Catalysed by 2-oxoglutarate dehydrogenase E1 component: 113070689, ogdhl (113096111), 113107331, 113110223, ogdhb (113110348). Then: 3-Carboxy-1-hydroxypropyl-ThPP + Enzyme N6-(lipoyl)lysine <=> [Dihydrolipoyllysine-residue succinyltransferase] S-succinyldihydrolipoyllysine + Thiamin diphosphate (R03316, EC 1.2.4.2). Catalysed by 2-oxoglutarate dehydrogenase E1 component: 113070689, ogdhl, 113107331, 113110223, ogdhb. Alternatively: 2-Oxoglutarate + Enzyme N6-(lipoyl)lysine <=> [Dihydrolipoyllysine-residue succinyltransferase] S-succinyldihydrolipoyllysine + CO2 (R01700, EC 1.2.4.2). Catalysed by 2-oxoglutarate dehydrogenase E1 component: 113070689, ogdhl, 113107331, 113110223, ogdhb.
(5) [Dihydrolipoyllysine-residue succinyltransferase] S-succinyldihydrolipoyllysine => Succinyl-CoA + Enzyme N6-(dihydrolipoyl)lysine. Succinyl-CoA + Enzyme N6-(dihydrolipoyl)lysine <=> CoA + [Dihydrolipoyllysine-residue succinyltransferase] S-succinyldihydrolipoyllysine (R02570, EC 2.3.1.61). Catalysed by 2-oxoglutarate dehydrogenase E2 component (dihydrolipoamide succinyltransferase): dlst (113060434), 113116932.
(6) Enzyme N6-(dihydrolipoyl)lysine => Enzyme N6-(lipoyl)lysine. Enzyme N6-(dihydrolipoyl)lysine + NAD+ <=> Enzyme N6-(lipoyl)lysine + NADH + H+ (R07618, EC 1.8.1.4). Catalysed by dihydrolipoyl dehydrogenase: dld (113043389), 113066987.
(7) Succinyl-CoA <=> Succinate. GTP + Succinate + CoA <=> GDP + Orthophosphate + Succinyl-CoA (R00432, EC 6.2.1.4). Catalysed by succinyl-CoA synthetase alpha subunit: 113069938, 113095142; succinyl-CoA synthetase beta subunit: 113050853, 113055171, 113092548, 113111021, 113111022. Alternatively: ITP + Succinate + CoA <=> IDP + Orthophosphate + Succinyl-CoA (R00727, EC 6.2.1.4). Catalysed by succinyl-CoA synthetase alpha subunit: 113069938, 113095142; succinyl-CoA synthetase beta subunit: 113050853, 113055171, 113092548, 113111021, 113111022.
(8) Succinate <=> Fumarate. Quinone + Succinate <=> Hydroquinone + Fumarate (R02164, EC 1.3.5.1). Catalysed by succinate dehydrogenase (ubiquinone) flavoprotein subunit: sdha (113062609), 113119908; succinate dehydrogenase (ubiquinone) iron-sulfur subunit: 113039352, 113040348, 113045612, 113068921, 113076629; succinate dehydrogenase (ubiquinone) cytochrome b560 subunit: 113045083, 113120989; succinate dehydrogenase (ubiquinone) membrane anchor subunit: sdhda (113049958), 113058422, 113087501, sdhdb (113115102).
(9) Fumarate <=> (S)-Malate. (S)-Malate <=> Fumarate + H2O (R01082, EC 4.2.1.2). Catalysed by fumarate hydratase, class II: fh (113055881), 113111359.
(10) (S)-Malate <=> Oxaloacetate. (S)-Malate + NAD+ <=> Oxaloacetate + NADH + H+ (R00342, EC 1.1.1.37). Catalysed by malate dehydrogenase: 113044009, 113044118, 113046895, mdh1ab (113117482); malate dehydrogenase: 113054426, 113109942.

## Glycine cleavage system (module M00621, complete in this genome)
(1) Glycine + Lipoylprotein <=> [Protein]-S8-aminomethyldihydrolipoyllysine + CO2 (R03425, EC 1.4.4.2). Catalysed by glycine cleavage system P protein (glycine dehydrogenase): 113049657, 113080683.
(2) [Protein]-S8-aminomethyldihydrolipoyllysine + Tetrahydrofolate <=> Dihydrolipoylprotein + 5,10-Methylenetetrahydrofolate + Ammonia (R04125, EC 2.1.2.10). Catalysed by glycine cleavage system T protein (aminomethyltransferase): 113078395, 113093968, amt (113107979).
(3) Dihydrolipoylprotein => Lipoylprotein. Dihydrolipoylprotein + NAD+ <=> Lipoylprotein + NADH + H+ (R03815, EC 1.8.1.4). Catalysed by dihydrolipoyl dehydrogenase: dld, 113066987.
(4) From the substrate of step 2: Glycine + Tetrahydrofolate => Ammonia + 5,10-Methylenetetrahydrofolate. Glycine + Tetrahydrofolate + NAD+ <=> 5,10-Methylenetetrahydrofolate + Ammonia + CO2 + NADH + H+ (R01221, EC 1.4.1.27). Catalysed by glycine cleavage system P protein (glycine dehydrogenase): 113049657, 113080683; dihydrolipoyl dehydrogenase: dld, 113066987; glycine cleavage system T protein (aminomethyltransferase): 113078395, 113093968, amt.

## Serine biosynthesis, glycerate-3P => serine (module M00020, complete in this genome)
(1) 3-Phospho-D-glycerate => 3-Phosphonooxypyruvate. 3-Phospho-D-glycerate + NAD+ <=> 3-Phosphonooxypyruvate + NADH + H+ (R01513, EC 1.1.1.95). Catalysed by D-3-phosphoglycerate dehydrogenase / 2-oxoglutarate reductase: 113052956, 113108276.
(2) 3-Phosphonooxypyruvate => O-Phospho-L-serine. O-Phospho-L-serine + 2-Oxoglutarate <=> 3-Phosphonooxypyruvate + L-Glutamate (R04173, EC 2.6.1.52). Catalysed by phosphoserine aminotransferase: 113085299, psat1 (113094279).
(3) O-Phospho-L-serine => L-Serine. O-Phospho-L-serine + H2O <=> L-Serine + Orthophosphate (R00582, EC 3.1.3.3). Catalysed by phosphoserine phosphatase: psph (113058245).

## Propanoyl-CoA metabolism, propanoyl-CoA => succinyl-CoA (module M00741, complete in this genome)
(1) Propanoyl-CoA => (S)-Methylmalonyl-CoA. ATP + Propanoyl-CoA + HCO3- <=> ADP + Orthophosphate + (S)-Methylmalonyl-CoA (R01859, EC 6.4.1.3). Catalysed by propionyl-CoA carboxylase alpha subunit: pcca (113044387), 113071307; propionyl-CoA carboxylase beta subunit: pccb (113045916), 113116469.
(2) (S)-Methylmalonyl-CoA => (R)-Methylmalonyl-CoA. (R)-Methylmalonyl-CoA <=> (S)-Methylmalonyl-CoA (R02765, EC 5.1.99.1). Catalysed by methylmalonyl-CoA/ethylmalonyl-CoA epimerase: mcee (113105946).
(3) (R)-Methylmalonyl-CoA <=> Succinyl-CoA (R00833, EC 5.4.99.2). Catalysed by methylmalonyl-CoA mutase: 113092575, 113120482.

## Reductive pentose phosphate cycle (Calvin cycle) (module M00165, partly present)
(1) CO2 + D-Ribulose 1,5-bisphosphate => 3-Phospho-D-glycerate. Reaction R00024. No gene is listed for this step.
(2) 3-Phospho-D-glycerate <=> 3-Phospho-D-glyceroyl phosphate. Reaction R01512 (113038138, 113070089), as in step 7 of module M00001.
(3) 3-Phospho-D-glyceroyl phosphate <=> D-Glyceraldehyde 3-phosphate. Reaction R01061 (113060149, gapdh), as in step 6 of module M00001.
(4) D-Glyceraldehyde 3-phosphate <=> Glycerone phosphate. Reaction R01015 (113059957, 113062637, tpi1b, 113119660, 113119886), as in step 5 of module M00001.
(5) D-Glyceraldehyde 3-phosphate + Glycerone phosphate <=> D-Fructose 1,6-bisphosphate. Reaction R01068 (aldocb, 113050314, 113050324, aldoab, 113058266, 113069586, 113070062, aldoaa, 113113586, 113113588, 113115213), as in step 4 of module M00001.
(6) D-Fructose 1,6-bisphosphate => D-Fructose 6-phosphate. D-Fructose 1,6-bisphosphate + H2O <=> D-Fructose 6-phosphate + Orthophosphate (R00762, EC 3.1.3.11). Catalysed by fructose-1,6-bisphosphatase I: 113049204, 113049205, 113049540, 113070452, 113076174, 113078917, 113078944.
(7) D-Fructose 6-phosphate + D-Glyceraldehyde 3-phosphate <=> D-Erythrose 4-phosphate + D-Xylulose 5-phosphate. Reaction R01067 (113055478, 113069162, 113094719, tkta), as in step 8 of module M00004.
(8) D-Erythrose 4-phosphate + Glycerone phosphate => Sedoheptulose 1,7-bisphosphate. Sedoheptulose 1,7-bisphosphate <=> Glycerone phosphate + D-Erythrose 4-phosphate (R01829, EC 4.1.2.13). Catalysed by fructose-bisphosphate aldolase, class I: aldocb, 113050314, 113050324, aldoab, 113058266, 113069586, 113070062, aldoaa, 113113586, 113113588, 113115213.
(9) From the product of step 7: D-Erythrose 4-phosphate + D-Fructose 6-phosphate <=> Sedoheptulose 7-phosphate + D-Glyceraldehyde 3-phosphate. Reaction R08575 (113089236, 113118738), as in step 7 of module M00004.
(10) From the product of step 8: Sedoheptulose 1,7-bisphosphate => Sedoheptulose 7-phosphate. Reaction R01845. No gene is listed for this step.
(11) Sedoheptulose 7-phosphate + D-Glyceraldehyde 3-phosphate <=> D-Ribose 5-phosphate + D-Xylulose 5-phosphate. Reaction R01641 (113055478, 113069162, 113094719, tkta), as in step 6 of module M00004.
(12) D-Ribose 5-phosphate <=> D-Ribulose 5-phosphate. Reaction R01056 (113057056, 113112898), as in step 5 of module M00004.
(13) From the product of step 11: D-Xylulose 5-phosphate <=> D-Ribulose 5-phosphate. Reaction R01529 (113053311, 113098508, 113108626), as in step 4 of module M00004.
(14) D-Ribulose 5-phosphate => D-Ribulose 1,5-bisphosphate. Reaction R01523. No gene is listed for this step.

## Photorespiration (module M00532, partly present)
(1) D-Ribulose 1,5-bisphosphate => 2-Phosphoglycolate + 3-Phospho-D-glycerate. Reaction R03140. No gene is listed for this step.
(2) 2-Phosphoglycolate => Glycolate. 2-Phosphoglycolate + H2O <=> Glycolate + Orthophosphate (R01334, EC 3.1.3.18). Catalysed by phosphoglycolate phosphatase: 113056249, pgp (113111757).
(3) Glycolate + Oxygen <=> Glyoxylate + Hydrogen peroxide (R00475, EC 1.1.3.15). Catalysed by (S)-2-hydroxy-acid oxidase: hao2 (113053404), 113060809, 113060920, 113108555, 113108818.
(4) Hydrogen peroxide => Oxygen. 2 Hydrogen peroxide <=> Oxygen + 2 H2O (R00009, EC 1.11.1.6). Catalysed by catalase: 113043710, 113066677, 113066695.
(5) From the product of step 3: Glyoxylate + L-Glutamate => 2-Oxoglutarate + Glycine. Glycine + 2-Oxoglutarate <=> Glyoxylate + L-Glutamate (R00372, EC 2.6.1.44). Catalysed by alanine-glyoxylate transaminase / (R)-3-amino-2-methylpropionate-pyruvate transaminase: agxt2 (113038862), 113063715; alanine-glyoxylate transaminase / serine-glyoxylate transaminase / serine-pyruvate transaminase: agxtb (113045827), 113050631, agxta (113098792), 113116123, 113116909.
- Alternative to step 5: Glyoxylate => Glycine. L-Alanine + Glyoxylate <=> Pyruvate + Glycine (R00369, EC 2.6.1.44). Catalysed by alanine-glyoxylate transaminase / (R)-3-amino-2-methylpropionate-pyruvate transaminase: agxt2, 113063715; alanine-glyoxylate transaminase / serine-glyoxylate transaminase / serine-pyruvate transaminase: agxtb, 113050631, agxta, 113116123, 113116909.
(6) Glycine => L-Serine. 5,10-Methylenetetrahydrofolate + Glycine + H2O <=> Tetrahydrofolate + L-Serine (R00945, EC 2.1.2.1). Catalysed by glycine hydroxymethyltransferase: 113049290, shmt2 (113050127), shmt1 (113078091), 113102322.
(7) L-Serine + Glyoxylate <=> Hydroxypyruvate + Glycine (R00588, EC 2.6.1.45). Catalysed by alanine-glyoxylate transaminase / serine-glyoxylate transaminase / serine-pyruvate transaminase: agxtb, 113050631, agxta, 113116123, 113116909.
(8) Hydroxypyruvate => D-Glycerate. Reaction R01388 or R01392. No gene is listed for this step.
(9) D-Glycerate => 3-Phospho-D-glycerate. Reaction R01514. No gene is listed for this step.
(10) From the product of step 7: Glycine => Ammonia. Reaction R01221 (113049657, 113080683, dld, 113066987, 113078395, 113093968, amt), as in step 4 of module M00621.

## Malonate semialdehyde pathway, propanoyl-CoA => acetyl-CoA (module M00013, partly present)
(1) Propanoyl-CoA => Propenoyl-CoA. Electron-transferring flavoprotein + Propanoyl-CoA <=> Reduced electron-transferring flavoprotein + Propenoyl-CoA (R04432, EC 1.3.8.1). Catalysed by butyryl-CoA dehydrogenase: acads (113110292). Alternatively: Propanoyl-CoA + Oxygen <=> Propenoyl-CoA + Hydrogen peroxide (R12356, EC 1.3.3.6). Catalysed by acyl-CoA oxidase: acox1 (113050726), acox3 (113106599).
(2) Propenoyl-CoA => 3-Hydroxypropionyl-CoA. 3-Hydroxypropionyl-CoA <=> Propenoyl-CoA + H2O (R03045, EC 4.2.1.17). Catalysed by enoyl-CoA hydratase: echs1 (113056990), 113112716.
(3) 3-Hydroxypropionyl-CoA => 3-Hydroxypropanoate. 3-Hydroxypropanoate + CoA <=> 3-Hydroxypropionyl-CoA + H2O (R03158, EC 3.1.2.4). Catalysed by 3-hydroxyisobutyryl-CoA hydrolase: 113053027, hibch (113108368).
(4) 3-Hydroxypropanoate => 3-Oxopropanoate. Reaction R01608. No gene is listed for this step.
(5) 3-Oxopropanoate => Acetyl-CoA. 3-Oxopropanoate + CoA + NAD+ <=> Acetyl-CoA + CO2 + NADH + H+ (R00705, EC 1.2.1.18, 1.2.1.27). Catalysed by malonate-semialdehyde dehydrogenase (acetylating) / methylmalonate-semialdehyde dehydrogenase: 113060523, 113117074. Alternatively: 3-Oxopropanoate + CoA + NADP+ <=> Acetyl-CoA + CO2 + NADPH + H+ (R00706, EC 1.2.1.18). Catalysed by malonate-semialdehyde dehydrogenase (acetylating) / methylmalonate-semialdehyde dehydrogenase: 113060523, 113117074.

## C4-dicarboxylic acid cycle, NAD - malic enzyme type (module M00171, partly present)
(1) Phosphoenolpyruvate => Oxaloacetate. Reaction R00345. No gene is listed for this step.
(2) Oxaloacetate <=> L-Aspartate. L-Aspartate + 2-Oxoglutarate <=> Oxaloacetate + L-Glutamate (R00355, EC 2.6.1.1). Catalysed by aspartate aminotransferase, cytoplasmic: 113056857, got1l1 (113070722), 113092376, 113112408, 113112455; aspartate aminotransferase, mitochondrial: 113051378, 113070221, got2b (113106310), 113118403.
(3) L-Aspartate <=> Oxaloacetate. Reaction R00355 (113056857, got1l1, 113092376, 113112408, 113112455, 113051378, 113070221, got2b, 113118403), as in step 2 of module M00171.
(4) Oxaloacetate <=> (S)-Malate. Reaction R00342 (113044009, 113044118, 113046895, mdh1ab, 113054426, 113109942), as in step 10 of module M00009.
(5) (S)-Malate <=> Pyruvate. (S)-Malate + NAD+ <=> Pyruvate + CO2 + NADH + H+ (R00214, EC 1.1.1.38). Catalysed by malate dehydrogenase (oxaloacetate-decarboxylating): me2 (113067997), 113073127, 113073710.
(6) Pyruvate <=> L-Alanine. L-Alanine + 2-Oxoglutarate <=> Pyruvate + L-Glutamate (R00258, EC 2.6.1.2). Catalysed by alanine transaminase: gpt (113045983), 113046168, 113051690, 113056278, gptl (113068571), 113106179, 113114441.
(7) L-Alanine <=> Pyruvate. Reaction R00258 (gpt, 113046168, 113051690, 113056278, gptl, 113106179, 113114441), as in step 6 of module M00171.
(8) Pyruvate => Phosphoenolpyruvate. Reaction R00206. No gene is listed for this step.

## Further reactions
- Crotonoyl-CoA <=> (S)-3-Hydroxybutanoyl-CoA. (S)-3-Hydroxybutanoyl-CoA <=> Crotonoyl-CoA + H2O (R03026, EC 4.2.1.17). Catalysed by enoyl-CoA hydratase: echs1, 113112716.
- Acetoacetyl-CoA <=> Acetyl-CoA. 2 Acetyl-CoA <=> CoA + Acetoacetyl-CoA (R00238, EC 2.3.1.9). Catalysed by acetyl-CoA C-acetyltransferase: 113054509, 113062791, 113069601, 113110014, acat2 (113120792).
- (2S)-Ethylmalonyl-CoA <=> (2R)-Ethylmalonyl-CoA (R09979, EC 5.1.99.1). Catalysed by methylmalonyl-CoA/ethylmalonyl-CoA epimerase: mcee.
- Pyruvate => Oxaloacetate. ATP + Pyruvate + HCO3- <=> ADP + Orthophosphate + Oxaloacetate (R00344, EC 6.4.1.1). Catalysed by pyruvate carboxylase: pcxa (113038514), 113064144, pcxb (113106607).
- D-Glycerate => 2-Phospho-D-glycerate. D-Glycerate + ATP <=> 2-Phospho-D-glycerate + ADP (R08572, EC 2.7.1.165). Catalysed by glycerate 2-kinase: 113050471, glyctk (113095965).
- Acetate => Acetyl-CoA. ATP + Acetate + CoA <=> AMP + Diphosphate + Acetyl-CoA (R00235, EC 6.2.1.1). Catalysed by acetyl-CoA synthetase: 113041125, 113045280, 113072450, 113073333, 113075001, 113092983, 113092985, 113112558, acss1 (113117432).
- Formate + Tetrahydrofolate => 10-Formyltetrahydrofolate. Tetrahydrofolate + Formate + ATP <=> ADP + Orthophosphate + 10-Formyltetrahydrofolate (R00943, EC 6.3.4.3). Catalysed by formate--tetrahydrofolate ligase: 113120946.
- Glycerone => Glycerone phosphate. ATP + Glycerone <=> ADP + Glycerone phosphate (R01011, EC 2.7.1.29). Catalysed by triose/dihydroxyacetone kinase / FAD-AMP lyase (cyclizing): tkfc (113052245).
- (S)-Malate <=> Pyruvate + CO2. (S)-Malate + NADP+ <=> Pyruvate + CO2 + NADPH + H+ (R00216, EC 1.1.1.40). Catalysed by malate dehydrogenase (oxaloacetate-decarboxylating)(NADP+): 113053102, 113100081, 113100257, 113108156, 113108630, me1 (113116024).
- D-Ribose 5-phosphate <=> 5-Phospho-alpha-D-ribose 1-diphosphate. ATP + D-Ribose 5-phosphate <=> AMP + 5-Phospho-alpha-D-ribose 1-diphosphate (R01049, EC 2.7.6.1). Catalysed by ribose-phosphate pyrophosphokinase: 113048819, 113091385, 113113416, 113113557.
- 2-Oxoglutarate <=> L-Glutamate. L-Glutamate + NADP+ + H2O <=> 2-Oxoglutarate + Ammonia + NADPH + H+ (R00248, EC 1.4.1.3). Catalysed by glutamate dehydrogenase (NAD(P)+): glud1b (113056148), 113057312, 113111551, 113112753, 113112766.
- Pyruvate => Acetyl-CoA. Pyruvate + CoA + NAD+ <=> Acetyl-CoA + CO2 + NADH + H+ (R00209, EC 1.2.1.104). Catalysed by pyruvate dehydrogenase E1 component subunit alpha: 113042466, 113048780, 113048782, 113066212, 113091397; pyruvate dehydrogenase E1 component subunit beta: pdhb (113064703), 113079625, 113079626, 113079627, 113080099, 113091800, 113091801; dihydrolipoyl dehydrogenase: dld, 113066987; pyruvate dehydrogenase E2 component (dihydrolipoyllysine-residue acetyltransferase): 113038595, 113064301.
- Butanoyl-CoA => Crotonoyl-CoA. Butanoyl-CoA + FAD <=> FADH2 + Crotonoyl-CoA (R01175, EC 1.3.3.6, 1.3.8.1). Catalysed by acyl-CoA oxidase: acox1, acox3; butyryl-CoA dehydrogenase: acads.
- 2-Oxoglutarate => Succinyl-CoA. 2-Oxoglutarate + CoA + NAD+ <=> Succinyl-CoA + CO2 + NADH + H+ (R08549, EC 1.2.1.105). Catalysed by 2-oxoglutarate dehydrogenase E1 component: 113070689, ogdhl, 113107331, 113110223, ogdhb; dihydrolipoyl dehydrogenase: dld, 113066987; 2-oxoglutarate dehydrogenase E2 component (dihydrolipoamide succinyltransferase): dlst, 113116932.
- alpha-D-Glucose 6-phosphate <=> beta-D-Fructose 6-phosphate (R02740, EC 5.3.1.9). Catalysed by glucose-6-phosphate isomerase: gpia, 113067210, gpib.
- L-Serine => Ammonia + Pyruvate. L-Serine <=> Pyruvate + Ammonia (R00220, EC 4.3.1.17, 4.3.1.19). Catalysed by threonine dehydratase: 113112295; L-serine/L-threonine ammonia-lyase: sdsl (113070475).
- Ammonia => Carbamoyl phosphate. 2 ATP + Ammonia + CO2 + H2O <=> 2 ADP + Orthophosphate + Carbamoyl phosphate (R00149, EC 6.3.4.16). Catalysed by carbamoyl-phosphate synthase (ammonia): cps1 (113108375).
- Formaldehyde => Formate. S-Formylglutathione + H2O <=> Formate + Glutathione (R00527, EC 3.1.2.12). Catalysed by S-formylglutathione hydrolase: 113053261, 113108645, 113108708.
- Formaldehyde => Formate. S-(Hydroxymethyl)glutathione + NAD+ <=> S-Formylglutathione + NADH + H+ (R06983, EC 1.1.1.284). Catalysed by S-(hydroxymethyl)glutathione dehydrogenase / alcohol dehydrogenase: 113057075, adh8b (113057076), 113072161, 113091091, adh5l (113092923), 113092929, 113112835, 113114039, 113120144, 113120552.
- D-Glucono-1,5-lactone => D-Gluconic acid. D-Glucono-1,5-lactone + H2O <=> D-Gluconic acid (R01519, EC 3.1.1.17). Catalysed by gluconolactonase: 113050879, rgn (113092184).

## Modules complete in this genome
- Serine biosynthesis, glycerate-3P => serine (M00020)
- Citrate cycle, first carbon oxidation, oxaloacetate => 2-oxoglutarate (M00010)
- Citrate cycle, second carbon oxidation, 2-oxoglutarate => oxaloacetate (M00011)
- Glycolysis, core module involving three-carbon compounds (M00002)
- Pentose phosphate pathway (Pentose phosphate cycle) (M00004)
- PRPP biosynthesis, ribose-5P => PRPP (M00005)
- Pentose phosphate pathway, oxidative phase, glucose-6P => ribulose-5P (M00006)
- Glycolysis (Embden-Meyerhof pathway), glucose => pyruvate (M00001)
- Pentose phosphate pathway, non-oxidative phase, fructose-6P => ribose-5P (M00007)
- Citrate cycle (TCA cycle, Krebs cycle) (M00009)
- Propanoyl-CoA metabolism, propanoyl-CoA => succinyl-CoA (M00741)
- Glycine cleavage system (M00621)
- Pyruvate oxidation, pyruvate => acetyl-CoA (M00307)
